iETEC_1333 (pascalaldo/bigg_models_data): Nitrogen Metabolism
Organism: an organism or community that the file does not name
13 reactions and 16 genes.

reaction | equation | compartment | EC | gene rule | PMID
42A12BOOXpp: 4-(2-Aminoethyl)-1,2-benzenediol:oxygen oxidoreductase(deaminating)(flavin-containing) | Dopamine + H2O + O2 → 3,4-Dihydroxyphenylacetaldehyde + Hydrogen peroxide + Ammonium | periplasm | 1.4.3.21, 1.4.3.4, 1.4.9.2 | ETEC_1461 | -
ALLTN: allantoinase | Allantoin + H2O → H+ + Allantoate | cytosol | 3.5.2.5 | ETEC_0564 | -
CYNTAH: Cyanate aminohydrolase | Bicarbonate + Cyanate + 3 H+ → Ammonium + 2 CO2 | cytosol | 4.2.1.104 | ETEC_0396 | -
NHFRBO: NADH:flavorubredoxin oxidoreductase | NADH + 2 Nitric oxide + H+ → Nitrous oxide + NAD+ + H2O | cytosol | 1.7.1.14 | ETEC_2901 and ETEC_2902 | -
NO3R1bpp: Nitrate reductase (Ubiquinol-8) | Nitrate [periplasm] + Ubiquinol-8 [cytosol] → Nitrite [periplasm] + H2O [periplasm] + Ubiquinone-8 [cytosol] | several | - | (ETEC_2337 and ETEC_2340) and ETEC_2336 and ETEC_2339 and ETEC_2338 | -
NTRIR3pp: nitrite Reductase (Ubiquinole-8, periplasm) | Nitrite [periplasm] + 3 Ubiquinol-8 [cytosol] + 2 H+ [periplasm] → 2 H2O [periplasm] + Ammonium [periplasm] + 3 Ubiquinone-8 [cytosol] | several | - | ETEC_4380 and ETEC_4381 and ETEC_4382 and ETEC_4383 | -
NTRIR4pp: nitrite Reductase (Menaquinole-8, periplasm) | 3 Menaquinol 8 [cytosol] + Nitrite [periplasm] + 2 H+ [periplasm] → 3 Menaquinone 8 [cytosol] + 2 H2O [periplasm] + Ammonium [periplasm] | several | - | ETEC_4380 and ETEC_4381 and ETEC_4382 and ETEC_4383 | -
NO3R2bpp: Nitrate reductase (Menaquinol-8) (periplasm) | Menaquinol 8 [cytosol] + Nitrate [periplasm] → Menaquinone 8 [cytosol] + Nitrite [periplasm] + H2O [periplasm] | several | 1.7.99.4 | (ETEC_2337 and ETEC_2340) and ETEC_2336 | -
NODOx: nitric oxide dioxygenase | 2 O2 + NADH + 2 Nitric oxide → NAD+ + 2 Nitrate + H+ | cytosol | 1.14.12.17 | ETEC_2709 | -
NODOy: nitric oxide dioxygenase | 2 Nitric oxide + 2 O2 + NADPH → NADP+ + 2 Nitrate + H+ | cytosol | 1.14.12.17 | ETEC_2709 | -
PEAMNOpp: Phenethylamine oxidase | Phenethylamine + H2O + O2 → Phenylacetaldehyde + Hydrogen peroxide + Ammonium | periplasm | 1.4.3.21, 1.4.3.22, 1.4.3.4 | ETEC_1461 | -
TYROXDApp: Tyramine:oxygen oxidoreductase(deaminating)(flavin-containing) (periplasm) | Tyramine + H2O + O2 → Hydrogen peroxide + Ammonium + 4-Hydroxyphenylacetaldehyde | periplasm | 1.4.3.21, 1.4.3.22, 1.4.3.4 | ETEC_1461 | -
UGLYCH: Ureidoglycolate hydrolase | 2 H+ + H2O + (-)-Ureidoglycolate → Glyoxylate + 2 Ammonium + CO2 | cytosol | 3.5.1.116, 3.5.3.19 | ETEC_0558 | -

Genes: ETEC_1461, ETEC_0564, ETEC_0396, ETEC_2901, ETEC_2902, ETEC_2337, ETEC_2340, ETEC_2336, ETEC_2339, ETEC_2338, ETEC_2709, ETEC_4380, ETEC_4381, ETEC_4382, ETEC_4383, ETEC_0558